Citrate cycle (TCA cycle) in an organism or community that the file does not name
Subsystem of Selenomonas_5 (cgj-tang/MAMBO_MCMC_run), a genome-scale metabolic model of an organism or community that the file does not name. It holds 4 reactions and 6 genes.
The model file names no subsystems; reactions are grouped by the subsystem or pathway that their identifiers have in BiGG, VMH, KEGG or MetaCyc, so a group may be only a fragment of its pathway.

reaction | equation | compartment | EC | gene rule | PMID
(S)-malate:NAD+ oxidoreductase | NAD + L-Malate ⇌ NADH + Oxaloacetate + H+ | cytosol_0 | 1.1.1.299, 1.1.1.37 | kb|g.2532.peg.813 | -
Pyruvate:carbon-dioxide ligase (ADP-forming) | ATP + Pyruvate + H2CO3 ⇌ ADP + Phosphate + Oxaloacetate + H+ | cytosol_0 | 6.4.1.1 | kb|g.2532.peg.653 | -
(S)-Malate hydro-lyase | L-Malate ⇌ H2O + Fumarate | cytosol_0 | 4.2.1.2 | (kb|g.2532.peg.681) or ((kb|g.2532.peg.1732) or (kb|g.2532.peg.1566)) | -
Succinate:CoA ligase (ADP-forming) | ATP + CoA + Succinate ⇌ ADP + Phosphate + Succinyl-CoA | cytosol_0 | 6.2.1.5 | unknown gene and (kb|g.2532.peg.712) | -